Nucleotide Salvage Pathway in Homo sapiens
Subsystem of Recon3D_copy (cdanielmachado/fluxbound), a genome-scale metabolic model of Homo sapiens. It holds 88 reactions and 102 genes.
The model file names no subsystems; reactions are grouped by the subsystem or pathway that their identifiers have in BiGG, VMH, KEGG or MetaCyc, so a group may be only a fragment of its pathway.

1. Adentylate kinase (GTP), EC 2.7.4.10, 2.7.4.4
   AMP + GTP <-> ADP + GDP  (cytosol)
   Genes: AK5 or AK5

2. Nucleoside diphosphatase  ADP, EC 3.6.1.5, 3.1.3.2, 3.6.1.9, 3.6.1.53, 3.6.1.15
   ADP + H2O -> AMP + H+ + Phosphate  (cytosol)
   Genes: ENTPD1 or ENTPD3 or ENTPD8

3. Nucleoside triphosphate pyrophosphorylase (gtp), EC 3.6.1.8, 3.6.1.-, 3.6.1.9
   GTP + H2O -> GMP + H+ + Diphosphate  (cytosol)
   Genes: ITPA

4. Guanylate kinase (GMP:ATP), EC 2.7.4.8
   ATP + GMP <-> ADP + GDP  (cytosol)
   Genes: GUK1

5. 5'-nucleotidase (GMP), EC 3.1.3.5
   GMP + H2O -> Guanosine + Phosphate  (cytosol)
   Genes: NT5C2 or NT5C1A or NT5C3A or NT5E or NT5C1B

6. Purine-nucleoside phosphorylase (Guanosine), EC 2.4.2.15, 2.4.2.1
   Guanosine + Phosphate <-> Guanine + Alpha-D-Ribose 1-phosphate  (cytosol)
   Genes: PNP

7. Guanine phosphoribosyltransferase, EC 2.4.2.8, 2.4.2.7, 2.4.2.22
   Guanine + 5-Phospho-alpha-D-ribose 1-diphosphate -> GMP + Diphosphate  (cytosol)
   Genes: HPRT1

8. Purine-nucleoside phosphorylase (Deoxyguanosine), EC 2.4.2.1, 2.4.2.4
   Deoxyguanosine + Phosphate <-> 2-Deoxy-D-ribose 1-phosphate + Guanine  (cytosol)
   Genes: PNP

9. Deoxyuridine phosphorylase, EC 2.4.2.3, 2.4.2.1, 2.4.2.4, 2.4.2.2
   Deoxyuridine + Phosphate <-> 2-Deoxy-D-ribose 1-phosphate + Uracil  (cytosol)
   Genes: PNP or UPP2

10. Purine-nucleoside phosphorylase (Deoxyinosine), EC 2.4.2.1, 2.4.2.4
   Deoxyinosine + Phosphate <-> 2-Deoxy-D-ribose 1-phosphate + Hypoxanthine  (cytosol)
   Genes: PNP

11. Purine-nucleoside phosphorylase (Deoxyadenosine), EC 2.4.2.1
   Deoxyadenosine + Phosphate <-> 2-Deoxy-D-ribose 1-phosphate + Adenine  (cytosol)
   Genes: PNP

12. Thymidine phosphorylase, EC 2.4.2.4, 2.4.2.2
   Phosphate + Thymidine <-> 2-Deoxy-D-ribose 1-phosphate + Thymine  (cytosol)
   Genes: TYMP

13. Purine-nucleoside phosphorylase (Adenosine), EC 2.4.2.1
   Adenosine + Phosphate <-> Adenine + Alpha-D-Ribose 1-phosphate  (cytosol)
   Genes: PNP

14. Adenine deaminase, EC 3.5.4.2
   Adenine + H2O + H+ -> Hypoxanthine + Ammonium  (cytosol)

15. Hypoxanthine dehydrogenase, EC 1.17.1.4
   H2O + Hypoxanthine + NAD+ <-> H+ + NADH + Xanthine  (cytosol)
   Genes: XDH

16. Purine-nucleoside phosphorylase (Xanthosine), EC 2.4.2.1, 2.4.2.-
   Phosphate + Xanthosine <-> Alpha-D-Ribose 1-phosphate + Xanthine  (cytosol)
   Genes: PNP

17. Pyrimidine-nucleoside phosphorylase (uracil), EC 2.4.2.3, 2.4.2.2
   Phosphate + Uridine <-> Alpha-D-Ribose 1-phosphate + Uracil  (cytosol)
   Genes: UPP1 or UPP2 or UPP1

18. Purine-nucleoside phosphorylase (Inosine), EC 2.4.2.15, 2.4.2.1
   Inosine + Phosphate <-> Hypoxanthine + Alpha-D-Ribose 1-phosphate  (cytosol)
   Genes: PNP

19. Hypoxanthine phosphoribosyltransferase (Hypoxanthine), EC 2.4.2.8
   Hypoxanthine + 5-Phospho-alpha-D-ribose 1-diphosphate -> IMP + Diphosphate  (cytosol)
   Genes: HPRT1

20. 5'-nucleotidase (IMP), EC 3.1.3.5, 3.1.3.99
   H2O + IMP -> Inosine + Phosphate  (cytosol)
   Genes: NT5C2 or NT5C1B or NT5C1B or NT5C1A or NT5C3A or NT5E

21. Insosine kinase, EC 2.7.1.73
   ATP + Inosine -> ADP + H+ + IMP  (cytosol)

22. Uracil phosphoribosyltransferase, EC 2.4.2.9
   5-Phospho-alpha-D-ribose 1-diphosphate + Uracil -> Diphosphate + UMP  (cytosol)
   Genes: UPRT

23. 5'-nucleotidase (UMP), EC 3.1.3.5
   H2O + UMP -> Phosphate + Uridine  (cytosol)
   Genes: NT5C3A

24. Uridine kinase (GTP:Uridine), EC 2.7.1.48
   GTP + Uridine -> GDP + H+ + UMP  (cytosol)
   Genes: UCK1 or UCK2 or UCKL1

25. UMP kinase, EC 2.7.4.4, 2.7.4.22, 2.7.4.14
   ATP + UMP <-> ADP + UDP  (cytosol)
   Genes: CMPK1

26. Uridine kinase  ATPUridine, EC 2.7.1.48, 2.7.1.213
   ATP + Uridine -> ADP + H+ + UMP  (cytosol)
   Genes: UCK2 or UCK1 or UCKL1

27. Xanthine phosphoribosyltransferase, EC 2.4.2.8, 2.4.2.22
   5-Phospho-alpha-D-ribose 1-diphosphate + Xanthine -> Diphosphate + Xanthosine 5'-phosphate  (cytosol)

28. 5'-nucleotidase (XMP), EC 3.1.3.5
   H2O + Xanthosine 5'-phosphate -> Phosphate + Xanthosine  (cytosol)
   Genes: NT5C2 or NT5C or NT5C1B or NT5C1B or NT5C1A or NT5C3A or NT5E

29. Xanthine dehydrogenase, EC 1.17.1.4
   H2O + NAD+ + Xanthine -> H+ + NADH + Urate  (cytosol)
   Genes: XDH

30. Adenine phosphoribosyltransferase, EC 2.4.2.8, 2.4.2.7
   Adenine + 5-Phospho-alpha-D-ribose 1-diphosphate -> AMP + Diphosphate  (cytosol)
   Genes: APRT

31. Guanine deaminase, EC 3.5.4.3
   Guanine + H2O + H+ -> Ammonium + Xanthine  (cytosol)
   Genes: GDA

32. Pyruvate kinase(2), EC 2.7.1.40
   H+ + Phosphoenolpyruvate + UDP -> Pyruvate + UTP  (cytosol)
   Genes: PKLR

33. RE2954
   DTDP + H+ + Phosphoenolpyruvate <-> DTTP + Pyruvate  (cytosol)
   Genes: PKM

34. Nucleoside-diphosphate kinase (ATP:dTDP), EC 2.7.4.6
   ATP + DTDP <-> ADP + DTTP  (cytosol)
   Genes: NME3 or (NME2 and NME1) or NME6 or NME7 or NME7 or (NME2 and NME1)

35. Nucleoside-diphosphate kinase (ATP:UDP), EC 2.7.4.6
   ATP + UDP <-> ADP + UTP  (cytosol)
   Genes: NME3 or (NME2 and NME1) or NME6 or NME7 or NME7 or (NME2 and NME1)

36. Ribonucleoside triphosphate reductase  UTP, EC 1.17.4.2
   Reduced thioredoxin + UTP <-> DUTP + H2O + Oxidized thioredoxin  (cytosol)
   Genes: RRM2B and RRM1 and RRM2

37. DUTP diphosphatase, EC 3.6.1.-, 3.6.1.23, 3.6.1.9
   DUTP + H2O -> DUMP + H+ + Diphosphate  (cytosol)

38. Uridylate kinase (dUMP), EC 2.7.4.13, 2.7.4.4, 2.7.4.9
   ATP + DUMP <-> ADP + DUDP  (cytosol)

39. Nucleoside-diphosphate kinase (ATP:dUDP), EC 2.7.4.6
   ATP + DUDP <-> ADP + DUTP  (cytosol)
   Genes: NME3 or (NME2 and NME1) or NME6 or NME7 or NME7 or (NME2 and NME1)

40. Thymidylate synthase, EC 2.1.1.45
   DUMP + 5,10-Methylenetetrahydrofolate -> 7,8-Dihydrofolate + DTMP  (cytosol)
   Genes: TYMS

41. DTMP kinase, EC 2.7.4.13, 2.7.4.12, 2.7.4.9
   ATP + DTMP -> ADP + DTDP  (cytosol)
   Genes: DTYMK

42. 5'-nucleotidase (dTMP), EC 3.1.3.35, 3.1.3.89, 3.1.3.5
   DTMP + H2O -> Phosphate + Thymidine  (cytosol)
   Genes: NT5C or NT5C2 or NT5C1A or NT5C3A or NT5E or NT5C1B

43. Thymidine kinase (ATP:thymidine), EC 2.7.1.145, 2.7.1.21
   ATP + Thymidine -> ADP + DTMP + H+  (cytosol)
   Genes: TK2 or TK1

44. 5'-nucleotidase (dUMP), EC 3.1.3.5, 3.1.3.89
   DUMP + H2O -> Deoxyuridine + Phosphate  (cytosol)
   Genes: NT5C or NT5C3A

45. Deoxyuridine kinase (ATP:Deoxyuridine), EC 2.7.1.145, 2.7.1.21
   ATP + Deoxyuridine -> ADP + DUMP + H+  (cytosol)
   Genes: TK1 or TK2

46. Ribonucleoside triphosphate reductase  ATP, EC 1.17.4.2
   ATP + Reduced thioredoxin <-> DATP + H2O + Oxidized thioredoxin  (cytosol)
   Genes: RRM2B and RRM1 and RRM2

47. Nucleoside-diphosphate kinase (ATP:dADP), EC 2.7.4.6
   ATP + DADP <-> ADP + DATP  (cytosol)
   Genes: NME3 or (NME2 and NME1) or NME6 or NME7 or NME7 or (NME2 and NME1)

48. Ribonucleoside triphosphate reductase  GTP, EC 1.17.4.2
   GTP + Reduced thioredoxin <-> DGTP + H2O + Oxidized thioredoxin  (cytosol)
   Genes: RRM2B and RRM1 and RRM2

49. Nucleoside-diphosphate kinase (ATP:dGDP), EC 2.7.4.6
   ATP + DGDP <-> ADP + DGTP  (cytosol)
   Genes: NME3 or (NME2 and NME1) or NME6 or NME7 or NME7 or (NME2 and NME1)

50. Ribonucleoside triphosphate reductase  CTP, EC 1.17.4.2
   CTP + Reduced thioredoxin <-> DCTP + H2O + Oxidized thioredoxin  (cytosol)
   Genes: RRM2B and RRM1 and RRM2

51. DCTP deaminase, EC 3.5.4.13
   DCTP + H2O + H+ -> DUTP + Ammonium  (cytosol)

52. Nucleoside-diphosphate kinase (ATP:dCDP), EC 2.7.4.6
   ATP + DCDP <-> ADP + DCTP  (cytosol)
   Genes: NME3 or (NME2 and NME1) or NME6 or NME7 or NME7 or (NME2 and NME1)

53. Nicotinate-nucleotide adenylyltransferase, EC 2.7.7.18, 2.7.7.1
   ATP + H+ + Nicotinate D-ribonucleotide -> Deamino-NAD+ + Diphosphate  (cytosol)
   Genes: NMNAT3 or NMNAT2 or NMNAT2 or NMNAT1

54. Deoxyadenylate kinase, EC 2.7.4.11, 2.7.4.13, 2.7.4.3
   ATP + DAMP <-> ADP + DADP  (cytosol)
   Genes: AK2 or AK1 or AK7 or AK5 or AK4 or 100507855_AT1

55. Ribonucleoside-diphosphate reductase (GDP), EC 1.17.4.1
   GDP + Reduced thioredoxin -> DGDP + H2O + Oxidized thioredoxin  (cytosol)
   Genes: (RRM1 and RRM2) or RRM2B

56. Deoxyguanylate kinase (dGMP:ATP), EC 2.7.4.13, 2.7.4.12, 2.7.4.8
   ATP + DGMP <-> ADP + DGDP  (cytosol)
   Genes: GUK1

57. Ribonucleoside-diphosphate reductase (UDP), EC 1.17.4.1
   Reduced thioredoxin + UDP -> DUDP + H2O + Oxidized thioredoxin  (cytosol)
   Genes: (RRM1 and RRM2) or RRM2B

58. Cytosine deaminase, EC 3.5.4.1
   Cytosine + H2O + H+ -> Ammonium + Uracil  (cytosol)

59. Cytidylate kinase (CMP), EC 2.7.4.25, 2.7.4.14
   ATP + CMP <-> ADP + CDP  (cytosol)
   Genes: CMPK1

60. Ribonucleoside-diphosphate reductase (CDP), EC 1.17.4.1
   CDP + Reduced thioredoxin -> DCDP + H2O + Oxidized thioredoxin  (cytosol)
   Genes: (RRM1 and RRM2) or RRM2B

61. Cytidylate kinase (dCMP), EC 2.7.4.13, 2.7.4.14, 2.7.4.25
   ATP + DCMP <-> ADP + DCDP  (cytosol)
   Genes: CMPK1

62. Nucleoside-diphosphate kinase (ATP:CDP), EC 2.7.4.6
   ATP + CDP <-> ADP + CTP  (cytosol)
   Genes: NME3 or (NME2 and NME1) or NME6 or NME7 or NME7 or (NME2 and NME1)

63. Pyruvate kinase(4), EC 2.7.1.40
   CDP + H+ + Phosphoenolpyruvate -> CTP + Pyruvate  (cytosol)
   Genes: PKLR

64. Adenylate cyclase, EC 4.6.1.1
   ATP -> CAMP + Diphosphate  (cytosol)
   Genes: ADCY6 or ADCY10 or ADCY3 or ADCY6 or ADCY8 or ADCY2 or ADCY7 or ADCY1 or ADCY4 or ADCY9 or ADCY5

65. 3',5'-cyclic-nucleotide phosphodiesterase, EC 3.1.4.53, 3.1.4.17
   CAMP + H2O -> AMP + H+  (cytosol)
   Genes: PDE3A or PDE4B or PDE8A or PDE1B or PDE7A or PDE4C or PDE7A or PDE1C or PDE4D or PDE1A or PDE3B or PDE8A or PDE10A or PDE8A or PDE3B or PDE4A or PDE2A or PDE1A or PDE8A or PDE8A or PDE7B or PDE11A or PDE8B

66. Ribonucleoside-diphosphate reductase (ADP), EC 1.17.4.1
   ADP + Reduced thioredoxin -> DADP + H2O + Oxidized thioredoxin  (cytosol)
   Genes: (RRM1 and RRM2) or RRM2B

67. 5'-nucleotidase (dCMP), EC 3.1.3.5, 3.1.3.89
   DCMP + H2O -> Deoxycytidine + Phosphate  (cytosol)
   Genes: NT5C1B or NT5C or NT5C1B or GUCA1A or NT5C1A or NT5C3A or NT5E

68. Deoxycytidine deaminase, EC 3.5.4.5
   Deoxycytidine + H2O + H+ -> Deoxyuridine + Ammonium  (cytosol)
   Genes: CDA or AICDA

69. Nucleoside-diphosphate kinase (ATP:GDP), EC 2.7.4.6
   ATP + GDP <-> ADP + GTP  (cytosol)
   Genes: NME3 or (NME2 and NME1) or NME6 or NME7 or NME7 or (NME2 and NME1)

70. 5'-nucleotidase (CMP), EC 3.1.3.5, 3.1.3.91
   CMP + H2O -> Cytidine + Phosphate  (cytosol)
   Genes: NT5C3A or NT5C2 or NT5C1A or NT5C or NT5E or NT5C1B

71. Cytidine deaminase, EC 3.5.4.5
   Cytidine + H2O + H+ -> Ammonium + Uridine  (cytosol)
   Genes: CDA or AICDA

72. ATP:cytidine 5'-phosphotransferase, EC 2.7.1.48, 2.7.1.213
   ATP + Cytidine -> ADP + CMP + H+  (cytosol)
   Genes: UCK2 or UCK1

73. Cytidine kinase (GTP), EC 2.7.1.48, 2.7.1.213
   Cytidine + GTP -> CMP + GDP + H+  (cytosol)
   Genes: FAM20B or FN3KRP or NOL9 or FN3K or FGGY

74. 5'-nucleotidase (dAMP), EC 3.1.3.5, 3.1.3.89
   DAMP + H2O -> Deoxyadenosine + Phosphate  (cytosol)
   Genes: NT5C2 or NT5C or NT5C1B or NT5C1B or NT5C1A or NT5C3A or NT5E

75. Deoxyadenosine deaminase, EC 3.5.4.4
   Deoxyadenosine + H2O + H+ -> Deoxyinosine + Ammonium  (cytosol)
   Genes: ADA

76. 5'-nucleotidase (AMP), EC 3.1.3.5
   AMP + H2O -> Adenosine + Phosphate  (cytosol)
   Genes: NT5C2 or NT5C1B or NT5C1B or NT5C or NT5C1A or NT5C3A

77. Adenosine kinase, EC 2.7.1.74, 2.7.1.20
   Adenosine + ATP -> ADP + AMP + H+  (cytosol)
   Genes: ADK or ADK

78. Adenosine deaminase, EC 3.5.4.4
   Adenosine + H2O + H+ -> Inosine + Ammonium  (cytosol)
   Genes: ADA

79. 5'-nucleotidase (dGMP), EC 3.1.3.5, 3.1.3.89
   DGMP + H2O -> Deoxyguanosine + Phosphate  (cytosol)
   Genes: NT5C2 or NT5C or NT5C1B or NT5C1B or NT5C1A or NT5C3A or NT5E

80. ADPribose diphosphatase, EC 3.6.1.13
   ADPribose + H2O -> AMP + 2 H+ + Alpha-D-Ribose 5-phosphate  (cytosol)
   Genes: NUDT5

81. Guanylate cyclase, EC 4.6.1.2, 4.6.1.1
   GTP -> 3',5'-Cyclic GMP + Diphosphate  (cytosol)
   Genes: (GUCY1A2 and GUCY1B1) or NPR2 or (GUCY1A1 and GUCY1B2) or GUCY2F or NPR2 or GUCY2C or NPR1 or (GUCY1A2 and GUCY1B2) or GUCY2D or (GUCY1A1 and GUCY1B1)

82. 3',5'-cyclic-nucleotide phosphodiesterase, EC 3.1.4.35, 3.1.4.17
   3',5'-Cyclic GMP + H2O -> GMP + H+  (cytosol)
   Genes: PDE3A or PDE6C or PDE9A or PDE11A or PDE9A or PDE1A or PDE9A or PDE9A or PDE5A or PDE10A or PDE9A or (PDE6A and PDE6B and PDE6H) or PDE3B or PDE9A or PDE9A or PDE1C or PDE1A or PDE2A or PDE9A or PDE1B or PDE9A or PDE9A or PDE9A or PDE5A or PDE9A or PDE9A or PDE9A or PDE9A or PDE3B or PDE5A or PDE9A or (PDE6A and PDE6C and PDE6B and PDE6D and PDE6G) or PDE9A

83. Nucleoside triphosphate pyrophosphorylase (ditp), EC 3.6.1.66, 3.6.1.-
   DITP(4-) + H2O -> DIMP C10H12N4O7P + H+ + Diphosphate  (cytosol)
   Genes: ITPA or ITPA

84. 5'-nucleotidase (dIMP)
   DIMP C10H12N4O7P + H2O -> Deoxyinosine + Phosphate  (cytosol)
   Genes: NT5C or PHEX

85. Nucleoside triphosphate pyrophosphorylase (itp), EC 3.6.1.8, 3.6.1.-, 3.6.1.9
   H2O + ITP -> H+ + IMP + Diphosphate  (cytosol)
   Genes: ITPA or ITPA

86. Pyruvate kinase(3), EC 2.7.1.40
   GDP + H+ + Phosphoenolpyruvate -> GTP + Pyruvate  (cytosol)
   Genes: PKLR

87. Dihydrouracil dehydrogenase (NAD), EC 1.3.1.1
   5,6-dihydrouracil + NAD+ -> H+ + NADH + Uracil  (cytosol)

88. Adenylate kinase, EC 2.7.4.3
   AMP + ATP <-> 2 ADP  (cytosol)
   Genes: AK7 or AK1 or AK5 or AK5 or AK2

Genes: AK5, CDA, AICDA, TK1, TK2, NT5C, PHEX, PDE3A, PDE4B, PDE8A, PDE1B, PDE7A, PDE4C, PDE1C, PDE4D, PDE1A, PDE3B, PDE10A, PDE4A, PDE2A, PDE7B, PDE11A, PDE8B, PDE6C, PDE9A, PDE5A, PDE6A, PDE6B, PDE6H, PDE6D, PDE6G, UPP1, UPP2, ENTPD1, ENTPD3, ENTPD8, ITPA, PKLR, XDH, RRM2B, RRM1, RRM2, PKM, DTYMK, PNP, GUK1, HPRT1, NME3, NME2, NME1, NME6, NME7, NMNAT3, NMNAT2, NMNAT1, AK2, AK1, AK7, AK4, 100507855_AT1, NT5C3A, NT5C2, NT5C1B, NT5C1A, NT5E, ADK, CMPK1, TYMS, UPRT, UCK1, UCK2, UCKL1, ADA, ADCY6, ADCY10, ADCY3, ADCY8, ADCY2, ADCY7, ADCY1, ADCY4, ADCY9, ADCY5, GUCA1A, NUDT5, FAM20B, FN3KRP, NOL9, FN3K, FGGY, GUCY1A2, GUCY1B1, NPR2, GUCY1A1, GUCY1B2, GUCY2F, GUCY2C, NPR1, GUCY2D, GDA, TYMP, APRT